AGORA 1.03 Bacillus amyloliquefaciens DSM7: Unassigned
Organism: Bacillus amyloliquefaciens DSM7
6 reactions and 6 genes.

1. Propanoate:CoA ligase (AMP-forming) irreversible (r0318i)
   ATP + H+ + propionate -> Propinol adenylate + Diphosphate  (cytosol)
   Genes: g.2986.peg.2276

2. Propinol Adenylate:Coa Ligase (AMP-Forming) Ec:6.2.1.17 Ec:6.2.1.1 (r0220)
   Propinol adenylate + CoA <-> AMP + H+ + Propanoyl-CoA  (cytosol)
   Genes: g.2986.peg.2276

3. D-Glyceraldehyde:NAD+ Oxidoreductase Ec:1.2.1.3 (r0392)
   D-Glyceraldehyde + H2O + NAD+ <-> D-glycerate + 2 H+ + NADH  (cytosol)
   Genes: g.2986.peg.1752 or g.2986.peg.3638 or g.2986.peg.3709

4. ATP:(R)-Glycerate 3-Phosphotransferase Ec:2.7.1.31 (r0339)
   ATP + D-glycerate -> 3-Phospho-D-glycerate + ADP + H+  (cytosol)
   Genes: g.2986.peg.629

5. Isocitrate:NADP+ Oxidoreductase (Decarboxylating) Ec:1.1.1.42 (r0422)
   Isocitrate + NADP+ <-> oxalatosuccinate(3-) + H+ + NADPH  (cytosol)
   Genes: g.2986.peg.2287

6. Oxalosuccinate:NADP+ Oxidoreductase (Decarboxylating) Ec:1.1.1.42 (r0082)
   oxalatosuccinate(3-) + H+ -> 2-Oxoglutarate + CO2  (cytosol)
   Genes: g.2986.peg.2287

Genes: g.2986.peg.2287, g.2986.peg.2276, g.2986.peg.629, g.2986.peg.1752, g.2986.peg.3638, g.2986.peg.3709